Cardiolipin Biosynthesis CL(i-13:0/i-20:0/i-20:0/a-13:0)[rac] (SMP0528545)

Organism: Mus musculus
Category: Metabolite Pathway / Metabolic

Description
Cardiolipin (CL) is an important component of the inner mitochondrial membrane where it constitutes about 20% of the total lipid composition. It is essential for the optimal function of numerous enzymes that are involved in mitochondrial energy metabolism (Wikipedia). Cardiolipin biosynthesis occurs mainly in the mitochondria, but there also exists an alternative synthesis route for CDP-diacylglycerol that takes place in the endoplasmic reticulum. This second route may supplement this pathway. All membrane-localized enzymes are coloured dark green in the image. First, dihydroxyacetone phosphate (or glycerone phosphate) from glycolysis is used by the cytosolic enzyme glycerol-3-phosphate dehydrogenase [NAD(+)] to synthesize sn-glycerol 3-phosphate. Second, the mitochondrial outer membrane enzyme glycerol-3-phosphate acyltransferase esterifies an acyl-group to the sn-1 position of sn-glycerol 3-phosphate to form 1-acyl-sn-glycerol 3-phosphate (lysophosphatidic acid or LPA). Third, the enzyme 1-acyl-sn-glycerol-3-phosphate acyltransferase converts LPA into phosphatidic acid (PA or 1,2-diacyl-sn-glycerol 3-phosphate) by esterifying an acyl-group to the sn-2 position of the glycerol backbone. PA is then transferred to the inner mitochondrial membrane to continue cardiolipin synthesis. Fourth, magnesium-dependent phosphatidate cytidylyltransferase catalyzes the conversion of PA into CDP-diacylglycerol. Fifth, CDP-diacylglycerol--glycerol-3-phosphate 3-phosphatidyltransferase synthesizes phosphatidylglycerophosphate (PGP). Sixth, phosphatidylglycerophosphatase and protein-tyrosine phosphatase dephosphorylates PGP to form phosphatidylglycerol (PG). Last, cardiolipin synthase catalyzes the synthesis of cardiolipin by transferring a phosphatidyl group from a second CDP-diacylglycerol to PG. It requires a divalent metal cation cofactor.

Reactions among these elements
1. Dihydroxyacetone phosphate + NADH => Glycerol 3-phosphate + NAD; catalysed by Glycerol-3-phosphate dehydrogenase [NAD(+)], cytoplasmic (Gpd1)
2. Isotridecanoyl-CoA + Glycerol 3-phosphate => Coenzyme A + LysoPA(i-13:0/0:0); catalysed by Glycerol-3-phosphate acyltransferase
3. LysoPA(i-13:0/0:0) + Isoeicosanoyl-CoA => PA(i-13:0/i-20:0) + Coenzyme A; catalysed by 1-Acyl-sn-glycerol-3-phosphate acyltransferase epsilon
4. Cytidine triphosphate + PA(i-13:0/i-20:0) => Pyrophosphate + CDP-DG(i-13:0/i-20:0); catalysed by Phosphatidate cytidylyltransferase 2
5. CDP-DG(i-13:0/i-20:0) + Glycerol 3-phosphate => PGP(i-13:0/i-20:0) + Cytidine monophosphate; catalysed by CDP-diacylglycerol--glycerol-3-phosphate 3-phosphatidyltransferase, mitochondrial

Proteins
Glycerol-3-phosphate dehydrogenase [NAD(+)], cytoplasmic (Gpd1, P13707); Glycerol-3-phosphate dehydrogenase [NAD(+)], cytoplasmic (Gpd1, Q5DTS5); 1-Acyl-sn-glycerol-3-phosphate acyltransferase epsilon (Agpat5, Q9D1E8); 1-acyl-sn-glycerol-3-phosphate acyltransferase epsilon (Agpat5, Q8CGN6); Phosphatidate cytidylyltransferase 2 (Cds2, Q99L43); Phosphatidate cytidylyltransferase 2 (Cds2, Q6NSU1); CDP-diacylglycerol--glycerol-3-phosphate 3-phosphatidyltransferase, mitochondrial (Pgs1, Q8BHF7); CDP-diacylglycerol--glycerol-3-phosphate 3-phosphatidyltransferase, mitochondrial (Pgs1, Q8R4R7); Phosphatidylglycerophosphatase and protein-tyrosine phosphatase 1 (Ptpmt1, Q66GT5); Phosphatidylglycerophosphatase and protein-tyrosine phosphatase 1 (Ptpmt1, Q9D622); Glycerol-3-phosphate acyltransferase; Cardiolipin synthase

Genes in the diagram
Gpam, Crls1

Metabolites
CDP-DG(i-13:0/i-20:0); CDP-DG(i-20:0/a-13:0); Coenzyme A; Cytidine monophosphate; Cytidine triphosphate; Dihydroxyacetone phosphate; Glycerol 3-phosphate; Hydrogen Ion; Isoeicosanoyl-CoA; Isotridecanoyl-CoA; LysoPA(i-13:0/0:0); NAD; NADH; PA(i-13:0/i-20:0); PG(16:0/16:0); PGP(i-13:0/i-20:0); Phosphate; Pyrophosphate; Water

References
PMID 3027100, PMID 3755721, PMID 3015943, PMID 1721057, PMID 16682971, PMID 16141072